# De Novo Triacylglycerol Biosynthesis TG(18:2(9Z,12Z)/20:5(5Z,8Z,11Z,14Z,17Z)/18:2(9Z,12Z)) (SMP0024388, PW025263)

Organism: Homo sapiens
Category: Metabolite Pathway / Metabolic

## Summary
A triglyceride (TG, triacylglycerol, TAG, or triacylglyceride) is an ester derived from glycerol and three fatty acids. Triglycerides are the main constituents of body fat in humans and other animals, as well as vegetable fat. They are also present in the blood to enable the bidirectional transference of adipose fat and blood glucose from the liver, and are a major component of human skin oils. (Wikipedia) De novo biosynthesis of triglycerides is also known as the phosphatidic acid pathway, and it is mainly associated with the liver and adipose tissue. All membrane-localized enzymes are coloured dark green in the image. First, dihydroxyacetone phosphate (or glycerone phosphate) from glycolysis is used by the cytosolic enzyme glycerol-3-phosphate dehydrogenase [NAD(+)] to synthesize sn-glycerol 3-phosphate. Second, the mitochondrial outer membrane enzyme glycerol-3-phosphate acyltransferase esterifies an acyl-group to the sn-1 position of sn-glycerol 3-phosphate to form 1-acyl-sn-glycerol 3-phosphate (lysophosphatidic acid or LPA). The next three steps are localized to the endoplasmic reticulum membrane. The enzyme 1-acyl-sn-glycerol-3-phosphate acyltransferase converts LPA into phosphatidic acid (1,2-diacyl-sn-glycerol 3-phosphate) by esterifying an acyl-group to the sn-2 position of the glycerol backbone. Next, magnesium-dependent phosphatidate phosphatase catalyzes the conversion of phosphatidic acid into diacylglycerol. Last, the enzyme diacylglycerol O-acyltransferase synthesizes triacylglycerol from diacylglycerol and a fatty acyl-CoA.

## Reactions
1. NADH + Dihydroxyacetone phosphate + Hydrogen Ion => NAD + Glycerol 3-phosphate; enzyme: Glycerol-3-phosphate dehydrogenase [NAD(+)], cytoplasmic (GPD1)
2. Linoleoyl-CoA + Glycerol 3-phosphate => Coenzyme A + LPA(18:2(9Z,12Z)/0:0); enzyme: Glycerol-3-phosphate acyltransferase 1, mitochondrial (GPAM)
3. Eicosapentaenoyl-CoA + LPA(18:2(9Z,12Z)/0:0) => Coenzyme A + PA(18:2(9Z,12Z)/20:5(5Z,8Z,11Z,14Z,17Z)); enzyme: 1-acyl-sn-glycerol-3-phosphate acyltransferase alpha (AGPAT1)
4. Water + PA(18:2(9Z,12Z)/20:5(5Z,8Z,11Z,14Z,17Z)) => DG(18:2(9Z,12Z)/20:5(5Z,8Z,11Z,14Z,17Z)/0:0) + Phosphate; enzyme: Phosphatidate phosphatase LPIN1 (LPIN1)
5. Linoleoyl-CoA + DG(18:2(9Z,12Z)/20:5(5Z,8Z,11Z,14Z,17Z)/0:0) => TG(18:2(9Z,12Z)/20:5(5Z,8Z,11Z,14Z,17Z)/18:2(9Z,12Z)) + Coenzyme A; enzyme: Diacylglycerol O-acyltransferase 1 (DGAT1)

## Linked pathways
Glycolysis via Dihydroxyacetone phosphate

## Proteins
Glycerol-3-phosphate acyltransferase 1, mitochondrial (GPAM, Q9HCL2); Glycerol-3-phosphate dehydrogenase [NAD(+)], cytoplasmic (GPD1, P21695); 1-acyl-sn-glycerol-3-phosphate acyltransferase alpha (AGPAT1, Q99943); Diacylglycerol O-acyltransferase 1 (DGAT1, O75907); Phosphatidate phosphatase LPIN1 (LPIN1, Q14693)

## Metabolites
Coenzyme A; DG(18:2(9Z,12Z)/20:5(5Z,8Z,11Z,14Z,17Z)/0:0); Dihydroxyacetone phosphate; Eicosapentaenoyl-CoA; Glycerol 3-phosphate; Hydrogen Ion; LPA(18:2(9Z,12Z)/0:0); Linoleoyl-CoA; NAD; NADH; PA(18:2(9Z,12Z)/20:5(5Z,8Z,11Z,14Z,17Z)); Phosphate; TG(18:2(9Z,12Z)/20:5(5Z,8Z,11Z,14Z,17Z)/18:2(9Z,12Z)); Water

## References
PMID 18238778, PMID 21873652, PMID 16214399, PMID 8944226, PMID 24549054, PMID 7772607, PMID 14702039, PMID 17974005